A KEGG organism pathway
Organism: Streptococcus uberis (Prokaryotes > Bacteria > Bacilli > Streptococcus)
Projected from a reference pathway through KEGG orthologs, so not all of it need apply to this organism.

[Reaction sequence 1]
Step 1: Glycerone phosphate <=> D-Glyceraldehyde 3-phosphate. D-Glyceraldehyde 3-phosphate <=> Glycerone phosphate (R01015, EC 5.3.1.1). Catalysed by triosephosphate isomerase (TIM): tpi (SUB0605).
Step 2: D-Glyceraldehyde 3-phosphate <=> 3-Phospho-D-glyceroyl phosphate. D-Glyceraldehyde 3-phosphate + Orthophosphate + NAD+ <=> 3-Phospho-D-glyceroyl phosphate + NADH + H+ (R01061, EC 1.2.1.12). Catalysed by glyceraldehyde 3-phosphate dehydrogenase (phosphorylating): plr (SUB1630).
Step 3: 3-Phospho-D-glyceroyl phosphate <=> 3-Phospho-D-glycerate. ATP + 3-Phospho-D-glycerate <=> ADP + 3-Phospho-D-glyceroyl phosphate (R01512, EC 2.7.2.3). Catalysed by phosphoglycerate kinase: pgk (SUB1629).
Step 4: 3-Phospho-D-glycerate <=> 2-Phospho-D-glycerate. 2-Phospho-D-glycerate <=> 3-Phospho-D-glycerate (R01518, EC 5.4.2.11). Catalysed by 2,3-bisphosphoglycerate-dependent phosphoglycerate mutase: gpmA (SUB1263).
Step 5: 2-Phospho-D-glycerate <=> Phosphoenolpyruvate. 2-Phospho-D-glycerate <=> Phosphoenolpyruvate + H2O (R00658, EC 4.2.1.11). Catalysed by enolase 1/2/3: eno (SUB0655).
Step 6: Phosphoenolpyruvate => Pyruvate. ATP + Pyruvate <=> ADP + Phosphoenolpyruvate (R00200, EC 2.7.1.40). Catalysed by pyruvate kinase: pyk (SUB1000).

[Reaction sequence 2]
Step 1: L-Aspartate => 4-Phospho-L-aspartate. ATP + L-Aspartate <=> ADP + 4-Phospho-L-aspartate (R00480, EC 2.7.2.4). Catalysed by aspartate kinase: SUB0316.
Step 2: 4-Phospho-L-aspartate => L-Aspartate 4-semialdehyde. L-Aspartate 4-semialdehyde + Orthophosphate + NADP+ <=> 4-Phospho-L-aspartate + NADPH + H+ (R02291, EC 1.2.1.11). Catalysed by aspartate-semialdehyde dehydrogenase: asd (SUB0939).
Step 3: L-Aspartate 4-semialdehyde => L-Homoserine. L-Homoserine + NAD+ <=> L-Aspartate 4-semialdehyde + NADH + H+ (R01773, EC 1.1.1.3). Catalysed by homoserine dehydrogenase: hom (SUB0810). Alternatively: L-Homoserine + NADP+ <=> L-Aspartate 4-semialdehyde + NADPH + H+ (R01775, EC 1.1.1.3). Catalysed by homoserine dehydrogenase: hom.
Step 4: L-Homoserine => O-Phospho-L-homoserine. ATP + L-Homoserine <=> ADP + O-Phospho-L-homoserine (R01771, EC 2.7.1.39). Catalysed by homoserine kinase: thrB (SUB0811).
Step 5: O-Phospho-L-homoserine => L-Threonine. O-Phospho-L-homoserine + H2O <=> L-Threonine + Orthophosphate (R01466, EC 4.2.3.1). Catalysed by threonine synthase: SUB0065.

[Reaction sequence 3]
Step 1: D-Fructose 6-phosphate + D-Glyceraldehyde 3-phosphate <=> D-Erythrose 4-phosphate + D-Xylulose 5-phosphate (R01067, EC 2.2.1.1). Catalysed by transketolase: tkt2 (SUB0291), tkt1 (SUB1427), SUB1757, SUB1758.
Step 2: D-Erythrose 4-phosphate + D-Fructose 6-phosphate <=> Sedoheptulose 7-phosphate + D-Glyceraldehyde 3-phosphate. Sedoheptulose 7-phosphate + D-Glyceraldehyde 3-phosphate <=> D-Erythrose 4-phosphate + D-Fructose 6-phosphate (R08575, EC 2.2.1.2). Catalysed by transaldolase: fsaA (SUB0161), tal2 (SUB0290), tal1 (SUB1428).
Step 3: Sedoheptulose 7-phosphate + D-Glyceraldehyde 3-phosphate <=> D-Ribose 5-phosphate + D-Xylulose 5-phosphate (R01641, EC 2.2.1.1). Catalysed by transketolase: tkt2, tkt1, SUB1757, SUB1758.
Step 4: D-Xylulose 5-phosphate <=> D-Ribulose 5-phosphate. D-Ribulose 5-phosphate <=> D-Xylulose 5-phosphate (R01529, EC 5.1.3.1). Catalysed by ribulose-phosphate 3-epimerase: RPE (SUB0285), rpe (SUB1640).
Step 5: D-Ribulose 5-phosphate <=> D-Ribose 5-phosphate. D-Ribose 5-phosphate <=> D-Ribulose 5-phosphate (R01056, EC 5.3.1.6). Catalysed by ribose 5-phosphate isomerase A: rpiA (SUB1050).

[Reaction sequence 4]
Step 1: 3-Phospho-D-glycerate <=> 3-Phosphonooxypyruvate. 3-Phospho-D-glycerate + NAD+ <=> 3-Phosphonooxypyruvate + NADH + H+ (R01513, EC 1.1.1.95). Catalysed by D-3-phosphoglycerate dehydrogenase / 2-oxoglutarate reductase: SUB0447.
Step 2: 3-Phosphonooxypyruvate <=> O-Phospho-L-serine. O-Phospho-L-serine + 2-Oxoglutarate <=> 3-Phosphonooxypyruvate + L-Glutamate (R04173, EC 2.6.1.52). Catalysed by phosphoserine aminotransferase: serC (SUB0445).
Step 3: O-Phospho-L-serine => L-Serine. O-Phospho-L-serine + H2O <=> L-Serine + Orthophosphate (R00582, EC 3.1.3.3). Catalysed by phosphoserine phosphatase: SUB0651.

[Reaction sequence 5]
Step 1: L-Glutamate => L-Glutamyl 5-phosphate. ATP + L-Glutamate <=> ADP + L-Glutamyl 5-phosphate (R00239, EC 2.7.2.11). Catalysed by glutamate 5-kinase: proB (SUB1423).
Step 2: L-Glutamyl 5-phosphate => L-Glutamate 5-semialdehyde. L-Glutamate 5-semialdehyde + Orthophosphate + NADP+ <=> L-Glutamyl 5-phosphate + NADPH + H+ (R03313, EC 1.2.1.41). Catalysed by glutamate-5-semialdehyde dehydrogenase: proA (SUB1422).
Step 3: L-Glutamate 5-semialdehyde => (S)-1-Pyrroline-5-carboxylate. L-Glutamate 5-semialdehyde <=> (S)-1-Pyrroline-5-carboxylate + H2O (R03314). Non-enzymatic.
Step 4: (S)-1-Pyrroline-5-carboxylate => L-Proline. L-Proline + NADP+ <=> (S)-1-Pyrroline-5-carboxylate + NADPH + H+ (R01251, EC 1.5.1.2). Catalysed by pyrroline-5-carboxylate reductase: proC (SUB0130).

[Reaction sequence 6]
Step 1: Carbamoyl phosphate + L-Ornithine => L-Citrulline. Carbamoyl phosphate + L-Ornithine <=> Orthophosphate + L-Citrulline (R01398, EC 2.1.3.3). Catalysed by ornithine carbamoyltransferase: arcB (SUB1327).
Step 2: L-Citrulline + L-Aspartate => N-(L-Arginino)succinate. ATP + L-Citrulline + L-Aspartate <=> AMP + Diphosphate + N-(L-Arginino)succinate (R01954, EC 6.3.4.5). Catalysed by argininosuccinate synthase: argG (SUB1669).
Step 3: N-(L-Arginino)succinate => L-Arginine + Fumarate. N-(L-Arginino)succinate <=> Fumarate + L-Arginine (R01086, EC 4.3.2.1). Catalysed by argininosuccinate lyase: argH (SUB1668).

[Reaction sequence 7]
Step 1: L-Serine => O-Acetyl-L-serine. L-Serine + Acetyl-CoA <=> O-Acetyl-L-serine + CoA (R00586, EC 2.3.1.30). Catalysed by serine O-acetyltransferase: cysE (SUB0269), SUB1030.
Step 2: O-Acetyl-L-serine + Hydrogen sulfide => L-Cysteine. O-Acetyl-L-serine + Hydrogen sulfide <=> L-Cysteine + Acetate (R00897, EC 2.5.1.47). Catalysed by cysteine synthase: cysM (SUB1379).

[Reaction sequence 8 (genes listed for only part of it)]
Step 1: L-Aspartate => 4-Phospho-L-aspartate. Reaction R00480 (SUB0316), as in step 1 of reaction sequence 2.
Step 2: 4-Phospho-L-aspartate => L-Aspartate 4-semialdehyde. Reaction R02291 (asd), as in step 2 of reaction sequence 2.
Step 3: L-Aspartate 4-semialdehyde => (2S,4S)-4-Hydroxy-2,3,4,5-tetrahydrodipicolinate. L-Aspartate 4-semialdehyde + Pyruvate <=> (2S,4S)-4-Hydroxy-2,3,4,5-tetrahydrodipicolinate + H2O (R10147, EC 4.3.3.7). Catalysed by 4-hydroxy-tetrahydrodipicolinate synthase: dapA (SUB0938).
Step 4: (2S,4S)-4-Hydroxy-2,3,4,5-tetrahydrodipicolinate => 2,3,4,5-Tetrahydrodipicolinate. 2,3,4,5-Tetrahydrodipicolinate + NAD+ + H2O <=> (2S,4S)-4-Hydroxy-2,3,4,5-tetrahydrodipicolinate + NADH + H+ (R04198, EC 1.17.1.8). Catalysed by 4-hydroxy-tetrahydrodipicolinate reductase: dapB (SUB0756). Alternatively: 2,3,4,5-Tetrahydrodipicolinate + NADP+ + H2O <=> (2S,4S)-4-Hydroxy-2,3,4,5-tetrahydrodipicolinate + NADPH + H+ (R04199, EC 1.17.1.8). Catalysed by 4-hydroxy-tetrahydrodipicolinate reductase: dapB.
Step 5: 2,3,4,5-Tetrahydrodipicolinate => N-Acetyl-L-2-amino-6-oxopimelate. Reaction R04364. No gene is listed for this step.
Step 6: N-Acetyl-L-2-amino-6-oxopimelate => N6-Acetyl-LL-2,6-diaminoheptanedioate. N6-Acetyl-LL-2,6-diaminoheptanedioate + 2-Oxoglutarate <=> N-Acetyl-L-2-amino-6-oxopimelate + L-Glutamate (R04467, EC 2.6.1.-). Catalysed by aminotransferase: SUB0021.
Step 7: N6-Acetyl-LL-2,6-diaminoheptanedioate => LL-2,6-Diaminoheptanedioate. N6-Acetyl-LL-2,6-diaminoheptanedioate + H2O <=> Acetate + LL-2,6-Diaminoheptanedioate (R02733, EC 3.5.1.47). Catalysed by N-acetyldiaminopimelate deacetylase: SUB1698.
Step 8: LL-2,6-Diaminoheptanedioate => meso-2,6-Diaminoheptanedioate. Reaction R02735. No gene is listed for this step.
Step 9: meso-2,6-Diaminoheptanedioate => L-Lysine. meso-2,6-Diaminoheptanedioate <=> L-Lysine + CO2 (R00451, EC 4.1.1.20). Catalysed by diaminopimelate decarboxylase: SUB0398.

[Reaction sequence 9 (genes listed for only part of it)]
Step 1: Phosphoenolpyruvate + D-Erythrose 4-phosphate => 2-Dehydro-3-deoxy-D-arabino-heptonate 7-phosphate. Reaction R01826. No gene is listed for this step.
Step 2: 2-Dehydro-3-deoxy-D-arabino-heptonate 7-phosphate => 3-Dehydroquinate. Reaction R03083. No gene is listed for this step.
Step 3: 3-Dehydroquinate => 3-Dehydroshikimate. 3-Dehydroquinate <=> 3-Dehydroshikimate + H2O (R03084, EC 4.2.1.10). Catalysed by 3-dehydroquinate dehydratase I: aroD (SUB0716), aroD (SUB1361).
Step 4: 3-Dehydroshikimate => Shikimate. Reaction R02413. No gene is listed for this step.
Step 5: Shikimate => Shikimate 3-phosphate. ATP + Shikimate <=> ADP + Shikimate 3-phosphate (R02412, EC 2.7.1.71). Catalysed by shikimate kinase: aroK (SUB1191).
Step 6: Shikimate 3-phosphate => 5-O-(1-Carboxyvinyl)-3-phosphoshikimate. Phosphoenolpyruvate + Shikimate 3-phosphate <=> Orthophosphate + 5-O-(1-Carboxyvinyl)-3-phosphoshikimate (R03460, EC 2.5.1.19). Catalysed by 3-phosphoshikimate 1-carboxyvinyltransferase: aroA (SUB1192).
Step 7: 5-O-(1-Carboxyvinyl)-3-phosphoshikimate => Chorismate. 5-O-(1-Carboxyvinyl)-3-phosphoshikimate <=> Chorismate + Orthophosphate (R01714, EC 4.2.3.5). Catalysed by chorismate synthase: aroF (SUB0717).

[Reaction sequence 10 (genes listed for only part of it)]
Step 1: D-Ribulose 5-phosphate + Formaldehyde <=> D-arabino-Hex-3-ulose 6-phosphate. Reaction R05338. No gene is listed for this step.
Step 2: D-arabino-Hex-3-ulose 6-phosphate <=> D-Fructose 6-phosphate (R05339, EC 5.3.1.27). Catalysed by 6-phospho-3-hexuloisomerase: SUB0286.
Step 3: D-Fructose 6-phosphate <=> D-Fructose 1,6-bisphosphate. ATP + D-Fructose 6-phosphate <=> ADP + D-Fructose 1,6-bisphosphate (R00756, EC 2.7.1.11). Catalysed by 6-phosphofructokinase 1: pfk (SUB1001).
Step 4: D-Fructose 1,6-bisphosphate <=> D-Glyceraldehyde 3-phosphate. D-Fructose 1,6-bisphosphate <=> Glycerone phosphate + D-Glyceraldehyde 3-phosphate (R01068, EC 4.1.2.13). Catalysed by fructose-bisphosphate aldolase, class II: fba (SUB0330).

[Reaction sequence 11 (genes listed for only part of it)]
Step 1: L-Methionine => S-Adenosyl-L-methionine. Orthophosphate + Diphosphate + S-Adenosyl-L-methionine <=> ATP + L-Methionine + H2O (R00177, EC 2.5.1.6). Catalysed by S-adenosylmethionine synthetase: metK (SUB1211).
Step 2: S-Adenosyl-L-methionine => S-Adenosyl-L-homocysteine. Reaction R10404. No gene is listed for this step.
Step 3: S-Adenosyl-L-homocysteine => S-Ribosyl-L-homocysteine. S-Adenosyl-L-homocysteine + H2O <=> S-Ribosyl-L-homocysteine + Adenine (R00194, EC 3.2.2.9). Catalysed by adenosylhomocysteine nucleosidase: mtnN (SUB0471).
Step 4: S-Ribosyl-L-homocysteine => L-Homocysteine. S-Ribosyl-L-homocysteine <=> (S)-4,5-Dihydroxypentane-2,3-dione + L-Homocysteine (R01291, EC 4.4.1.21). Catalysed by S-ribosylhomocysteine lyase: luxS (SUB1399).
Step 5: L-Homocysteine => L-Cystathionine. Reaction R10305. No gene is listed for this step.
Step 6: L-Cystathionine => L-Cysteine. Reaction R01001. No gene is listed for this step.

[Further reactions]
Pyruvate => (S)-2-Acetolactate. (S)-2-Acetolactate + CO2 <=> 2 Pyruvate (R00226, EC 2.2.1.6). Catalysed by acetolactate synthase I/II/III large subunit: alsS (SUB1113).
3-Methyl-2-oxobutanoic acid <=> L-Valine. L-Valine + 2-Oxoglutarate <=> 3-Methyl-2-oxobutanoic acid + L-Glutamate (R01214, EC 2.6.1.42). Catalysed by branched-chain amino acid aminotransferase: SUB1010.
2-Oxobutanoate => (S)-2-Aceto-2-hydroxybutanoate. Pyruvate + 2-Oxobutanoate <=> (S)-2-Aceto-2-hydroxybutanoate + CO2 (R08648, EC 2.2.1.6). Catalysed by acetolactate synthase I/II/III large subunit: alsS.
(S)-3-Methyl-2-oxopentanoic acid <=> L-Isoleucine. L-Isoleucine + 2-Oxoglutarate <=> (S)-3-Methyl-2-oxopentanoic acid + L-Glutamate (R02199, EC 2.6.1.42). Catalysed by branched-chain amino acid aminotransferase: SUB1010.
2,3,4,5-Tetrahydrodipicolinate => N-Succinyl-2-L-amino-6-oxoheptanedioate. Succinyl-CoA + 2,3,4,5-Tetrahydrodipicolinate + H2O <=> CoA + N-Succinyl-2-L-amino-6-oxoheptanedioate (R04365, EC 2.3.1.117). Catalysed by 2,3,4,5-tetrahydropyridine-2,6-dicarboxylate N-succinyltransferase: SUB1699.
L-Cystathionine => L-Homocysteine. L-Cystathionine + H2O <=> L-Homocysteine + Ammonia + Pyruvate (R01286, EC 4.4.1.13). Catalysed by cysteine-S-conjugate beta-lyase: SUB0427.
Chorismate <=> Prephenate (R01715, EC 5.4.99.5). Catalysed by chorismate mutase: SUB0642.
Phenylpyruvate => L-Phenylalanine. L-Phenylalanine + 2-Oxoglutarate <=> Phenylpyruvate + L-Glutamate (R00694, EC 2.6.1.9). Catalysed by histidinol-phosphate aminotransferase: hisC (SUB0639).
3-(4-Hydroxyphenyl)pyruvate => L-Tyrosine. L-Tyrosine + 2-Oxoglutarate <=> 3-(4-Hydroxyphenyl)pyruvate + L-Glutamate (R00734, EC 2.6.1.9). Catalysed by histidinol-phosphate aminotransferase: hisC.
D-Ribose 5-phosphate => 5-Phospho-alpha-D-ribose 1-diphosphate. ATP + D-Ribose 5-phosphate <=> AMP + 5-Phospho-alpha-D-ribose 1-diphosphate (R01049, EC 2.7.6.1). Catalysed by ribose-phosphate pyrophosphokinase: prsA1 (SUB0020), prsA2 (SUB0850).
3-(Imidazol-4-yl)-2-oxopropyl phosphate => L-Histidinol phosphate. L-Histidinol phosphate + 2-Oxoglutarate <=> 3-(Imidazol-4-yl)-2-oxopropyl phosphate + L-Glutamate (R03243, EC 2.6.1.9). Catalysed by histidinol-phosphate aminotransferase: hisC.
L-Aspartate => L-Asparagine. ATP + L-Aspartate + Ammonia <=> AMP + Diphosphate + L-Asparagine (R00483, EC 6.3.1.1). Catalysed by aspartate--ammonia ligase: asnA (SUB1323).
L-Glutamate => L-Glutamine. ATP + L-Glutamate + Ammonia <=> ADP + Orthophosphate + L-Glutamine (R00253, EC 6.3.1.2). Catalysed by glutamine synthetase: glnA (SUB1626).
Glycine <=> L-Serine. 5,10-Methylenetetrahydrofolate + Glycine + H2O <=> Tetrahydrofolate + L-Serine (R00945, EC 2.1.2.1). Catalysed by glycine hydroxymethyltransferase: glyA (SUB0874).
L-Serine => Pyruvate. L-Serine <=> Pyruvate + Ammonia (R00220, EC 4.3.1.17). Catalysed by L-serine dehydratase: sdhB (SUB1848), sdhA (SUB1849).
2-Oxoglutarate <=> L-Glutamate. L-Alanine + 2-Oxoglutarate <=> Pyruvate + L-Glutamate (R00258, EC 2.6.1.2). Catalysed by alanine-synthesizing transaminase: SUB1529.
(S)-1-Pyrroline-5-carboxylate => L-Proline. L-Proline + NAD+ <=> (S)-1-Pyrroline-5-carboxylate + NADH + H+ (R01248, EC 1.5.1.2). Catalysed by pyrroline-5-carboxylate reductase: proC.
O-Phospho-L-serine => L-Cysteine. O-Phospho-L-serine + Hydrogen sulfide <=> L-Cysteine + Orthophosphate (R07274, EC 2.5.1.47). Catalysed by cysteine synthase: cysM.
L-Leucine <=> 4-Methyl-2-oxopentanoate. L-Leucine + 2-Oxoglutarate <=> 4-Methyl-2-oxopentanoate + L-Glutamate (R01090, EC 2.6.1.42). Catalysed by branched-chain amino acid aminotransferase: SUB1010.

Name of this pathway: Biosynthesis of amino acids - Streptococcus uberis
KEGG pathway sub01230
Class: Pathway map

[Modules complete in this genome]
Serine biosynthesis, glycerate-3P => serine (M00020)
Cysteine biosynthesis, serine => cysteine (M00021)
Glycolysis, core module involving three-carbon compounds (M00002)
PRPP biosynthesis, ribose-5P => PRPP (M00005)
Pentose phosphate pathway, non-oxidative phase, fructose-6P => ribose-5P (M00007)
Proline biosynthesis, glutamate => proline (M00015)
Threonine biosynthesis, aspartate => homoserine => threonine (M00018)
Arginine biosynthesis, ornithine => arginine (M00844)
